Murein Biosynthesis in an organism or community that the file does not name
Subsystem of ZS_bin_9_pep (JianfengLiu1/Biohydrogen_GEMs_iMeta), a genome-scale metabolic model of an organism or community that the file does not name. It holds 11 reactions and 6 genes.
The model file names no subsystems; reactions are grouped by the subsystem or pathway that their identifiers have in BiGG, VMH, KEGG or MetaCyc, so a group may be only a fragment of its pathway.

reaction | equation | compartment | EC | gene rule | PMID
MDDCP5pp: Murein D,D-carboxypeptidase (murein5p3p) (periplasm) | H2O + Two linked disacharide pentapeptide and tripeptide murein units (uncrosslinked, middle of chain) → D-Alanine + Two linked disacharide tetrapeptide and tripeptide murein units (uncrosslinked, middle of chain) | periplasm | 3.4.16.4 | ZS_bin_9_GM001711 | -
MPTG: Murein polymerizing transglycosylase | 2 Undecaprenyl-diphospho-N-acetylmuramoyl-(N-acetylglucosamine)-L-ala-D-glu-meso-2,6-diaminopimeloyl-D-ala-D-ala [cytosol] → 2 H+ [cytosol] + Two linked disacharide pentapeptide murein units (uncrosslinked, middle of chain) [periplasm] + 2 Undecaprenyl diphosphate [cytosol] | several | - | ZS_bin_9_GM000378 or ZS_bin_9_GM000712 or ZS_bin_9_GM001100 or ZS_bin_9_GM001391 or (ZS_bin_9_GM000712 and ZS_bin_9_GM001391) | -
MCTP1App: Murein crosslinking transpeptidase 1A:(A2pm->D-ala) (periplasm) | Two linked disacharide pentapeptide murein units (uncrosslinked, middle of chain) → D-Alanine + Two disacharide linked murein units, pentapeptide crosslinked tetrapeptide (A2pm->D-ala) (middle of chain) | periplasm | - | ZS_bin_9_GM000378 or ZS_bin_9_GM001390 | -
MDDCP1pp: Murein D,D-carboxypeptidase (murein5px4p) (periplasm) | H2O + Two disacharide linked murein units, pentapeptide crosslinked tetrapeptide (A2pm->D-ala) (middle of chain) → D-Alanine + Two disacharide linked murein units, tetrapeptide corsslinked tetrapeptide (A2pm->D-ala) (middle of chain) | periplasm | 3.4.16.4 | ZS_bin_9_GM001711 | -
MCTP1Bpp: Murein crosslinking transpeptidase 1B:(A2pm->A2pm) (periplasm) | Two linked disacharide pentapeptide murein units (uncrosslinked, middle of chain) → D-Alanyl-D-alanine + Two disacharide linked murein units, pentapeptide corsslinked tripeptide (A2pm->A2pm) (middle of chain) | periplasm | - | ZS_bin_9_GM001390 | -
MLDCP3App: Murein L,D-carboxypeptidase (murein5px3p) (periplasm) | H2O + Two disacharide linked murein units, pentapeptide corsslinked tripeptide (A2pm->A2pm) (middle of chain) → D-Alanyl-D-alanine + Two disacharide linked murein units, tripeptide crosslinked tripeptide (A2pm->A2pm) (middle of chain) | periplasm | 3.4.17.13 | - | -
MDDCP3pp: Murein D,D-carboxypeptidase (murein5p5p) (periplasm) | H2O + Two linked disacharide pentapeptide murein units (uncrosslinked, middle of chain) → D-Alanine + Two linked disacharide pentapeptide and tetrapeptide murein units (uncrosslinked, middle of chain) | periplasm | 3.4.16.4 | ZS_bin_9_GM001711 | -
MDDCP4pp: Murein D,D-carboxypeptidase (murein5p4p) (periplasm) | H2O + Two linked disacharide pentapeptide and tetrapeptide murein units (uncrosslinked, middle of chain) → D-Alanine + Two linked disacharide tetrapeptide murein units (uncrosslinked, middle of chain) | periplasm | 3.4.16.4 | ZS_bin_9_GM001711 | -
MPTG2: Murein polymerizing transglycosylase 2 (three linked units) | Two linked disacharide pentapeptide murein units (uncrosslinked, middle of chain) [periplasm] + Undecaprenyl-diphospho-N-acetylmuramoyl-(N-acetylglucosamine)-L-ala-D-glu-meso-2,6-diaminopimeloyl-D-ala-D-ala [cytosol] → H+ [cytosol] + Three linked disacharide pentapeptide murein units (uncrosslinked, middle of chain) [periplasm] + Undecaprenyl diphosphate [cytosol] | several | - | ZS_bin_9_GM000712 or ZS_bin_9_GM001391 or (ZS_bin_9_GM000712 and ZS_bin_9_GM001391) | -
MCTP2App: Murein crosslinking transpeptidase 1A:(A2pm->D-ala) (periplasm) | Three linked disacharide pentapeptide murein units (uncrosslinked, middle of chain) → 2 D-Alanine + Three disacharide linked murein units (pentapeptide crosslinked tetrapeptide (A2pm->D-ala) tetrapeptide corsslinked tetrapeptide (A2pm->D-ala)) (middle of chain) | periplasm | - | ZS_bin_9_GM000378 or ZS_bin_9_GM001390 | -
MDDCP2pp: Murein D,D-carboxypeptidase (murein5px4px4p) (periplasm) | H2O + Three disacharide linked murein units (pentapeptide crosslinked tetrapeptide (A2pm->D-ala) tetrapeptide corsslinked tetrapeptide (A2pm->D-ala)) (middle of chain) → D-Alanine + Three disacharide linked murein units (tetrapeptide crosslinked tetrapeptide (A2pm->D-ala) & tetrapeptide corsslinked tetrapeptide (A2pm->D-ala)) (middle of chain) | periplasm | 3.4.16.4 | ZS_bin_9_GM001711 | -

Genes: ZS_bin_9_GM000378, ZS_bin_9_GM001390, ZS_bin_9_GM001711, ZS_bin_9_GM000712, ZS_bin_9_GM001100, ZS_bin_9_GM001391